# Metabolic pathways - Salinibacter ruber M8 (part 6 of 6)
KEGG pathway srm01100
Organism: Salinibacter ruber M8 (Prokaryotes > Bacteria > Rhodothermota > Salinibacter)
The steps and any description are KEGG's general ones. This genome's genes are matched to them by orthology.

[Further reactions]
* Maltose <=> D-Glucose. Amylose + n D-Glucose <=> n Maltose (R05196, EC 2.4.1.25). Catalysed by 4-alpha-glucanotransferase: malQ.
* Tetrahydrobiopterin <=> 4a-Hydroxytetrahydrobiopterin. L-Phenylalanine + Tetrahydrobiopterin + Oxygen <=> L-Tyrosine + 4a-Hydroxytetrahydrobiopterin (R07211, EC 1.14.16.1). Catalysed by phenylalanine-4-hydroxylase: phhA.
* 4a-Hydroxytetrahydrobiopterin <=> Dihydrobiopterin. 4a-Hydroxytetrahydrobiopterin <=> Dihydrobiopterin + H2O (R04734, EC 4.2.1.96). Catalysed by 4a-hydroxytetrahydrobiopterin dehydratase: SRM_01639.
* Tetrahydrobiopterin <=> 7,8-Dihydrobiopterin. Tetrahydrobiopterin + NADP+ <=> 7,8-Dihydrobiopterin + NADPH + H+ (R11765, EC 1.5.1.3). Catalysed by dihydrofolate reductase: dfrA.
* O-Acetyl-L-serine <=> S-Sulfo-L-cysteine. O-Acetyl-L-serine + Thiosulfate <=> S-Sulfo-L-cysteine + Acetate (R03132, EC 2.5.1.144). Catalysed by S-sulfo-L-cysteine synthase (O-acetyl-L-serine-dependent): cysK (SRM_02254).
* Naringenin <=> Naringenin 7-O-beta-D-glucoside. Naringenin 7-O-beta-D-glucoside + H2O <=> Naringenin + beta-D-Glucose (R13081, EC 3.2.1.21). Catalysed by beta-glucosidase: bglX.
* Tyramine <=> 4-Hydroxyphenylacetaldehyde. Tyramine + H2O + Oxygen <=> 4-Hydroxyphenylacetaldehyde + Ammonia + Hydrogen peroxide (R02382, EC 1.4.3.4). Catalysed by monoamine oxidase: SRM_00504.
* (S)-4-Hydroxymandelonitrile <=> Dhurrin. Dhurrin + H2O <=> (S)-4-Hydroxymandelonitrile + beta-D-Glucose (R10035, EC 3.2.1.21). Catalysed by beta-glucosidase: bglX.
* 3-Dehydrosphinganine <=> Oxidized ceramide. 3-Dehydrosphinganine + Acyl-CoA <=> Oxidized ceramide + CoA (R13552, EC 2.3.1.-). Catalysed by bacterial ceramide synthase: SRM_00598.
* Dopamine <=> 3,4-Dihydroxyphenylacetaldehyde. Dopamine + H2O + Oxygen <=> 3,4-Dihydroxyphenylacetaldehyde + Ammonia + Hydrogen peroxide (R04300, EC 1.4.3.4). Catalysed by monoamine oxidase: SRM_00504.
* 3-Methoxytyramine <=> 3-Methoxy-4-hydroxyphenylacetaldehyde. 3-Methoxytyramine + H2O + Oxygen <=> 3-Methoxy-4-hydroxyphenylacetaldehyde + Hydrogen peroxide + Ammonia (R04890, EC 1.4.3.4). Catalysed by monoamine oxidase: SRM_00504.
* Propanoate <=> Propanoyl-CoA. ATP + Propanoate + CoA <=> AMP + Diphosphate + Propanoyl-CoA (R00925, EC 6.2.1.1). Catalysed by acetyl-CoA synthetase: acs.
* D-Galactosamine 6-phosphate <=> D-Tagatose 6-phosphate. D-Galactosamine 6-phosphate + H2O <=> D-Tagatose 6-phosphate + Ammonia (R08365, EC 3.5.99.-). Catalysed by D-galactosamine 6-phosphate deaminase/isomerase: glmS (SRM_02236).
* D-Tagatose 6-phosphate <=> D-Tagatose 1,6-bisphosphate. D-Tagatose 6-phosphate + ATP <=> D-Tagatose 1,6-bisphosphate + ADP (R03236, EC 2.7.1.11). Catalysed by 6-phosphofructokinase 1: pfkA; ATP-dependent phosphofructokinase / diphosphate-dependent phosphofructokinase: pfkA.
* D-Tagatose 1,6-bisphosphate <=> D-Glyceraldehyde 3-phosphate. D-Tagatose 1,6-bisphosphate <=> Glycerone phosphate + D-Glyceraldehyde 3-phosphate (R01069, EC 4.1.2.40). Catalysed by tagatose 1,6-diphosphate aldolase: lacD (SRM_02237); D-tagatose-1,6-bisphosphate aldolase subunit GatZ/KbaZ: SRM_02235.
* D-Tagatose 6-phosphate <=> D-Tagatose 1,6-bisphosphate. CTP + D-Tagatose 6-phosphate <=> CDP + D-Tagatose 1,6-bisphosphate (R03237, EC 2.7.1.11). Catalysed by 6-phosphofructokinase 1: pfkA.
* D-Tagatose 6-phosphate <=> D-Tagatose 1,6-bisphosphate. UTP + D-Tagatose 6-phosphate <=> UDP + D-Tagatose 1,6-bisphosphate (R03238, EC 2.7.1.11). Catalysed by 6-phosphofructokinase 1: pfkA.
* D-Tagatose 6-phosphate <=> D-Tagatose 1,6-bisphosphate. ITP + D-Tagatose 6-phosphate <=> IDP + D-Tagatose 1,6-bisphosphate (R03239, EC 2.7.1.11). Catalysed by 6-phosphofructokinase 1: pfkA.
* myo-Inositol 4-phosphate <=> myo-Inositol. myo-Inositol 4-phosphate + H2O <=> myo-Inositol + Orthophosphate (R01186, EC 3.1.3.25). Catalysed by myo-inositol-1(or 4)-monophosphatase: suhB.
* Glycerone <=> Glycerol. Glycerol + NAD+ <=> Glycerone + NADH + H+ (R01034, EC 1.1.1.6). Catalysed by glycerol dehydrogenase: gldA (SRM_01814).
* N-Carbamoylputrescine <=> Putrescine. N-Carbamoylputrescine + H2O <=> Putrescine + CO2 + Ammonia (R01152, EC 3.5.1.53). Catalysed by N-carbamoylputrescine amidase: SRM_02138.
* 4-Aminobutyraldehyde <=> 4-Aminobutanoate. 4-Aminobutyraldehyde + NADP+ + H2O <=> 4-Aminobutanoate + NADPH + H+ (R01986, EC 1.2.1.3). Catalysed by aldehyde dehydrogenase (NAD+): SRM_01418, aldH.
* 4-Aminobutyraldehyde <=> 4-Aminobutanoate. 4-Aminobutyraldehyde + NAD+ + H2O <=> 4-Aminobutanoate + NADH + H+ (R02549, EC 1.2.1.3). Catalysed by aldehyde dehydrogenase (NAD+): SRM_01418, aldH.
* 5-Hydroxy-N-formylkynurenine <=> 5-Hydroxykynurenine. 5-Hydroxy-N-formylkynurenine + H2O <=> 5-Hydroxykynurenine + Formate (R04911, EC 3.5.1.9). Catalysed by arylformamidase: SRM_01702.
* L-Noradrenaline <=> 3,4-Dihydroxymandelaldehyde. L-Noradrenaline + H2O + Oxygen <=> 3,4-Dihydroxymandelaldehyde + Ammonia + Hydrogen peroxide (R02532, EC 1.4.3.4). Catalysed by monoamine oxidase: SRM_00504.
* 3,4-Dihydroxymandelaldehyde <=> L-Adrenaline. L-Adrenaline + H2O + Oxygen <=> 3,4-Dihydroxymandelaldehyde + Methylamine + Hydrogen peroxide (R02919, EC 1.4.3.4). Catalysed by monoamine oxidase: SRM_00504.
* L-Metanephrine <=> 3-Methoxy-4-hydroxyphenylglycolaldehyde. L-Metanephrine + H2O + Oxygen <=> 3-Methoxy-4-hydroxyphenylglycolaldehyde + Hydrogen peroxide + Methylamine (R04894, EC 1.4.3.4). Catalysed by monoamine oxidase: SRM_00504.
* 3,4-Dihydroxymandelaldehyde <=> 3,4-Dihydroxyphenylethyleneglycol. 3,4-Dihydroxyphenylethyleneglycol + NAD+ <=> 3,4-Dihydroxymandelaldehyde + NADH + H+ (R04880, EC 1.1.1.1). Catalysed by alcohol dehydrogenase: adh.
* L-Normetanephrine <=> 3-Methoxy-4-hydroxyphenylglycolaldehyde. L-Normetanephrine + H2O + Oxygen <=> 3-Methoxy-4-hydroxyphenylglycolaldehyde + Ammonia + Hydrogen peroxide (R04893, EC 1.4.3.4). Catalysed by monoamine oxidase: SRM_00504.
* N-Methylhydantoin <=> N-Carbamoylsarcosine. ATP + N-Methylhydantoin + 2 H2O <=> ADP + Orthophosphate + N-Carbamoylsarcosine (R03187, EC 3.5.2.14). Catalysed by N-methylhydantoinase A: hyuA (SRM_00225); N-methylhydantoinase B: hyuB (SRM_00127).
* L-Glutamate 5-semialdehyde <=> L-Glutamate. L-Glutamate 5-semialdehyde + NAD+ + H2O <=> L-Glutamate + NADH + H+ (R00245, EC 1.2.1.88). Catalysed by 1-pyrroline-5-carboxylate dehydrogenase: pruA.
* 3'-Phosphoadenylyl sulfate <=> Adenylyl sulfate. 3'-Phosphoadenylyl sulfate + H2O <=> Adenylyl sulfate + Orthophosphate (R00508, EC 3.1.3.7). Catalysed by 3'(2'), 5'-bisphosphate nucleotidase: hal2 (SRM_01520); bifunctional oligoribonuclease and PAP phosphatase NrnA: SRM_01202.
* sn-Glycerol 3-phosphate <=> Glycerone phosphate. sn-Glycerol 3-phosphate + NAD+ <=> Glycerone phosphate + NADH + H+ (R00842, EC 1.1.1.94). Catalysed by glycerol-3-phosphate dehydrogenase (NAD(P)+): gpsA (SRM_01666), gpsA (SRM_01674).
* sn-Glycerol 3-phosphate <=> Glycerone phosphate. sn-Glycerol 3-phosphate + NADP+ <=> Glycerone phosphate + NADPH + H+ (R00844, EC 1.1.1.94). Catalysed by glycerol-3-phosphate dehydrogenase (NAD(P)+): gpsA.
* sn-Glycerol 3-phosphate <=> Glycerol. ATP + Glycerol <=> ADP + sn-Glycerol 3-phosphate (R00847, EC 2.7.1.30). Catalysed by glycerol kinase: glpK (SRM_01664).
* sn-Glycerol 3-phosphate <=> Glycerone phosphate. sn-Glycerol 3-phosphate + FAD <=> Glycerone phosphate + FADH2 (R00848, EC 1.1.5.3). Catalysed by glycerol-3-phosphate dehydrogenase: glpA (SRM_01656), glpA (SRM_02657).
* sn-Glycerol 3-phosphate <=> 1-Acyl-sn-glycerol 3-phosphate. Acyl phosphate + sn-Glycerol 3-phosphate <=> 1-Acyl-sn-glycerol 3-phosphate + Orthophosphate (R12241, EC 2.3.1.275). Catalysed by acyl phosphate:glycerol-3-phosphate acyltransferase: SRM_01673.
* N-Acetyl-D-glucosamine 6-phosphate <=> N-Acetylmuramic acid 6-phosphate. (R)-Lactate + N-Acetyl-D-glucosamine 6-phosphate <=> N-Acetylmuramic acid 6-phosphate + H2O (R08555, EC 4.2.1.126). Catalysed by N-acetylmuramic acid 6-phosphate etherase: SRM_00065.
* Globotriaosylceramide <=> Globoside. H2O + Globoside <=> N-Acetyl-D-galactosamine + Globotriaosylceramide (R05963, EC 3.2.1.52). Catalysed by hexosaminidase: chb.
* GM3 <=> GM2. GM2 + H2O <=> GM3 + N-Acetyl-D-galactosamine (R06004, EC 3.2.1.52). Catalysed by hexosaminidase: chb.
* 4-Deoxy-L-threo-hex-4-enopyranuronate <=> 5-Dehydro-4-deoxy-D-glucuronate (R13196, EC 4.2.99.25). Catalysed by unsaturated pyranuronate lyase: SRM_01183.
* CDP-diacylglycerol <=> Phosphatidylglycerophosphate. CDP-diacylglycerol + sn-Glycerol 3-phosphate <=> CMP + Phosphatidylglycerophosphate (R01801, EC 2.7.8.5). Catalysed by CDP-diacylglycerol---glycerol-3-phosphate 3-phosphatidyltransferase: pgsA (SRM_01493).
* CDP-diacylglycerol + Phosphatidylglycerol <=> Cardiolipin. Phosphatidylglycerol + CDP-diacylglycerol <=> Cardiolipin + CMP (R02030, EC 2.7.8.41). Catalysed by cardiolipin synthase (CMP-forming): pgsA (SRM_02394).
* D-Glucose 6-phosphate <=> D-Glucose. ATP + D-Glucose <=> ADP + D-Glucose 6-phosphate (R00299, EC 2.7.1.2). Catalysed by glucokinase: glcK.
* D-Glucose 6-phosphate <=> D-Fructose 6-phosphate (R00771, EC 5.3.1.9). Catalysed by transaldolase / glucose-6-phosphate isomerase: tal.
* D-Ornithine <=> 5-Amino-2-oxopentanoic acid. D-Ornithine + 2-Oxo acid <=> 5-Amino-2-oxopentanoic acid + D-Amino acid (R02459, EC 2.6.1.21). Catalysed by D-alanine transaminase: SRM_00628.
* Lactosylceramide sulfate <=> Gangliotriaosylceramide-II3 sulfate. Gangliotriaosylceramide-II3 sulfate + H2O <=> Lactosylceramide sulfate + N-Acetyl-D-galactosamine (R12963, EC 3.2.1.52). Catalysed by hexosaminidase: chb.
* Glutathione <=> Cys-Gly. Glutathione + H2O <=> Cys-Gly + L-Glutamate (R00494, EC 3.4.19.13). Catalysed by gamma-glutamyltranspeptidase / glutathione hydrolase: ggt (SRM_01088), ggt (SRM_02877).
* Glutathione <=> (5-L-Glutamyl)-L-amino acid. Glutathione + L-Amino acid <=> Cys-Gly + (5-L-Glutamyl)-L-amino acid (R01262, EC 2.3.2.2). Catalysed by gamma-glutamyltranspeptidase / glutathione hydrolase: ggt.
* R-S-Glutathione <=> R-S-Cysteinylglycine. R-S-Glutathione + H2O <=> R-S-Cysteinylglycine + L-Glutamate (R03916, EC 2.3.2.2). Catalysed by gamma-glutamyltranspeptidase / glutathione hydrolase: ggt.
* L-Asparagine <=> L-Aspartate. L-Asparagine + H2O <=> L-Aspartate + Ammonia (R00485, EC 3.5.1.1). Catalysed by L-asparaginase: ansA (SRM_01916); L-asparaginase / beta-aspartyl-peptidase: ansA (SRM_01487), SRM_02972.
* L-Asparagine <=> L-Aspartate. ATP + L-Aspartate + L-Glutamine + H2O <=> AMP + Diphosphate + L-Asparagine + L-Glutamate (R00578, EC 6.3.5.4). Catalysed by asparagine synthase (glutamine-hydrolysing): asnB (SRM_00215), SRM_00271, asnB (SRM_00276).
* ITP <=> IMP. ITP + H2O <=> IMP + Diphosphate (R00720, EC 3.6.1.66). Catalysed by XTP/dITP diphosphohydrolase: yggV.
* ITP <=> IDP. ATP + IDP <=> ADP + ITP (R00722, EC 2.7.4.6). Catalysed by nucleoside-diphosphate kinase: ndk.
* Ethanol <=> Acetaldehyde. Ethanol + NADP+ <=> Acetaldehyde + NADPH + H+ (R00746, EC 1.1.1.2). Catalysed by alcohol dehydrogenase (NADP+): SRM_01456.
* Ethanol <=> Acetaldehyde. Ethanol + NAD+ <=> Acetaldehyde + NADH + H+ (R00754, EC 1.1.1.1). Catalysed by alcohol dehydrogenase: adh.
* Dolichyl phosphate D-mannose <=> GDP-mannose + Dolichyl phosphate. GDP-mannose + Dolichyl phosphate <=> GDP + Dolichyl phosphate D-mannose (R01009, EC 2.4.1.83). Catalysed by dolichol-phosphate mannosyltransferase: wcaA (SRM_02188).
* ADP-ribose <=> D-Ribose 5-phosphate. ADP-ribose + H2O <=> AMP + D-Ribose 5-phosphate (R01054, EC 3.6.1.13, 3.6.1.-). Catalysed by ADP-ribose diphosphatase: nudF (SRM_02336).
* O-Acetyl-L-homoserine <=> L-Homocysteine. O-Acetyl-L-homoserine + Hydrogen sulfide <=> L-Homocysteine + Acetate (R01287, EC 2.5.1.49). Catalysed by O-acetylhomoserine (thiol)-lyase: met17.
* Acyl-[acyl-carrier protein] <=> trans-2,3-Dehydroacyl-[acyl-carrier protein]. Acyl-[acyl-carrier protein] + NADP+ <=> trans-2,3-Dehydroacyl-[acyl-carrier protein] + NADPH + H+ (R01404, EC 1.3.1.10). Catalysed by enoyl-[acyl-carrier protein] reductase I: fab1.
* D-Xylose <=> D-Xylulose (R01432, EC 5.3.1.5). Catalysed by xylose isomerase: xylA.
* Deoxycytidine <=> dCMP. dCMP + H2O <=> Deoxycytidine + Orthophosphate (R01664, EC 3.1.3.5, 3.1.3.-). Catalysed by 5'-nucleotidase: nagD; 5'/3'-nucleotidase: surE; pyrimidine 5'-nucleotidase: SRM_00599.
* Deoxycytidine <=> dCMP. ATP + Deoxycytidine <=> ADP + dCMP (R01666, EC 2.7.1.74). Catalysed by deoxyadenosine/deoxycytidine kinase: SRM_01454.
* Pyridoxal <=> Pyridoxamine. Pyridoxamine + H2O + Oxygen <=> Pyridoxal + Ammonia + Hydrogen peroxide (R01710, EC 1.4.3.5). Catalysed by pyridoxamine 5'-phosphate oxidase: pdxH.
* Pyridoxal <=> Pyridoxine. Pyridoxine + Oxygen <=> Pyridoxal + Hydrogen peroxide (R01711, EC 1.4.3.5). Catalysed by pyridoxamine 5'-phosphate oxidase: pdxH.
* (R)-S-Lactoylglutathione <=> (R)-Lactate. (R)-S-Lactoylglutathione + H2O <=> Glutathione + (R)-Lactate (R01736, EC 3.1.2.6). Catalysed by hydroxyacylglutathione hydrolase: SRM_02304.
* O-Acetyl-L-homoserine <=> L-Homoserine. Acetyl-CoA + L-Homoserine <=> CoA + O-Acetyl-L-homoserine (R01776, EC 2.3.1.31). Catalysed by homoserine O-acetyltransferase/O-succinyltransferase: metX.
* O-Acetyl-L-homoserine <=> L-Homocysteine. O-Acetyl-L-homoserine + Thiosulfate + Thioredoxin + H+ <=> L-Homocysteine + Sulfite + Thioredoxin disulfide + Acetate (R02026). Catalysed by cystathionine gamma-synthase: cysA; O-acetylhomoserine (thiol)-lyase: met17.
* Imidazole-4-acetaldehyde <=> Imidazole-4-acetate. Imidazole-4-acetaldehyde + NAD+ + H2O <=> Imidazole-4-acetate + NADH + H+ (R04065, EC 1.2.1.3). Catalysed by aldehyde dehydrogenase (NAD+): SRM_01418, aldH.
* N-Methylhistamine <=> Methylimidazole acetaldehyde. N-Methylhistamine + H2O + Oxygen <=> Methylimidazole acetaldehyde + Ammonia + Hydrogen peroxide (R04674, EC 1.4.3.4). Catalysed by monoamine oxidase: SRM_00504.
* Mannitol <=> D-Mannitol 1-phosphate. D-Mannitol 1-phosphate + H2O <=> Mannitol + Orthophosphate (R02167, EC 3.1.3.22). Catalysed by mannitol-1-/sugar-/sorbitol-6-phosphatase: yfbT (SRM_02959).
* (S)-Lactaldehyde <=> Methylglyoxal. (S)-Lactaldehyde + NAD+ <=> Methylglyoxal + NADH + H+ (R10715, EC 1.1.1.6). Catalysed by glycerol dehydrogenase: gldA.
* Nicotinamide-beta-riboside <=> Nicotinamide. Nicotinamide-beta-riboside + Orthophosphate <=> Nicotinamide + alpha-D-Ribose 1-phosphate (R02294, EC 2.4.2.1). Catalysed by purine-nucleoside phosphorylase: punA.
* Nicotinamide-beta-riboside <=> Nicotinamide D-ribonucleotide. Nicotinamide D-ribonucleotide + H2O <=> Nicotinamide-beta-riboside + Orthophosphate (R02323, EC 3.1.3.5). Catalysed by 5'-nucleotidase: nagD; 5'/3'-nucleotidase: surE.
* Nicotinamide D-ribonucleotide <=> NAD+. ATP + Nicotinamide D-ribonucleotide <=> Diphosphate + NAD+ (R00137, EC 2.7.7.18). Catalysed by nicotinate-nucleotide adenylyltransferase: nadD.
* Deoxyuridine <=> dUMP. ATP + Deoxyuridine <=> ADP + dUMP (R02099, EC 2.7.1.21). Catalysed by thymidine kinase: tdk.
* Deoxyuridine <=> dUMP. dUMP + H2O <=> Deoxyuridine + Orthophosphate (R02102, EC 3.1.3.5, 3.1.3.-). Catalysed by 5'-nucleotidase: nagD; 5'/3'-nucleotidase: surE; pyrimidine 5'-nucleotidase: SRM_00599.
* Deoxyuridine <=> Uracil. Deoxyuridine + Orthophosphate <=> Uracil + 2-Deoxy-D-ribose 1-phosphate (R02484, EC 2.4.2.2, 2.4.2.1). Catalysed by pyrimidine-nucleoside phosphorylase: deoA; purine-nucleoside phosphorylase: punA.
* (R)-S-Lactoylglutathione <=> Methylglyoxal. (R)-S-Lactoylglutathione <=> Glutathione + Methylglyoxal (R02530, EC 4.4.1.5). Catalysed by lactoylglutathione lyase: SRM_02565.
* beta-D-Fructose 6-phosphate <=> alpha-D-Glucose 6-phosphate. alpha-D-Glucose 6-phosphate <=> beta-D-Fructose 6-phosphate (R02740, EC 5.3.1.9). Catalysed by transaldolase / glucose-6-phosphate isomerase: tal.
* 2-Deoxy-D-ribose 5-phosphate <=> D-Glyceraldehyde 3-phosphate. 2-Deoxy-D-ribose 5-phosphate <=> D-Glyceraldehyde 3-phosphate + Acetaldehyde (R01066, EC 4.1.2.4). Catalysed by deoxyribose-phosphate aldolase: deoC (SRM_01417).
* 3-Oxoacyl-[acyl-carrier protein] <=> (3R)-3-Hydroxyacyl-[acyl-carrier protein]. (3R)-3-Hydroxyacyl-[acyl-carrier protein] + NADP+ <=> 3-Oxoacyl-[acyl-carrier protein] + NADPH + H+ (R02767, EC 1.1.1.100). Catalysed by 3-oxoacyl-[acyl-carrier protein] reductase: fabG, SRM_01141.
* UDP-N-acetylmuramoyl-L-alanine <=> UDP-N-acetylmuramoyl-L-alanyl-D-glutamate. ATP + UDP-N-acetylmuramoyl-L-alanine + D-Glutamate <=> ADP + Orthophosphate + UDP-N-acetylmuramoyl-L-alanyl-D-glutamate (R02783, EC 6.3.2.9). Catalysed by UDP-N-acetylmuramoylalanine--D-glutamate ligase: murD (SRM_00644).
* UDP-N-acetylmuramoyl-L-alanyl-gamma-D-glutamyl-L-lysine <=> UDPMurNAc(oyl-L-Ala-D-gamma-Glu-L-Lys-D-Ala-D-Ala). ATP + UDP-N-acetylmuramoyl-L-alanyl-gamma-D-glutamyl-L-lysine + D-Alanyl-D-alanine <=> ADP + Orthophosphate + UDPMurNAc(oyl-L-Ala-D-gamma-Glu-L-Lys-D-Ala-D-Ala) (R04573, EC 6.3.2.10). Catalysed by UDP-N-acetylmuramoyl-tripeptide--D-alanyl-D-alanine ligase: murF.
* UDPMurNAc(oyl-L-Ala-D-gamma-Glu-L-Lys-D-Ala-D-Ala) <=> MurAc(oyl-L-Ala-D-gamma-Glu-L-Lys-D-Ala-D-Ala)-diphospho-undecaprenol. UDPMurNAc(oyl-L-Ala-D-gamma-Glu-L-Lys-D-Ala-D-Ala) + di-trans,poly-cis-Undecaprenyl phosphate <=> UMP + MurAc(oyl-L-Ala-D-gamma-Glu-L-Lys-D-Ala-D-Ala)-diphospho-undecaprenol (R05629, EC 2.7.8.13). Catalysed by phospho-N-acetylmuramoyl-pentapeptide-transferase: mraY.
* XTP <=> Xanthosine 5'-phosphate. XTP + H2O <=> Xanthosine 5'-phosphate + Diphosphate (R02720, EC 3.6.1.66). Catalysed by XTP/dITP diphosphohydrolase: yggV.
* 5-Hydroxyindoleacetaldehyde <=> Serotonin. Serotonin + H2O + Oxygen <=> 5-Hydroxyindoleacetaldehyde + Ammonia + Hydrogen peroxide (R02908, EC 1.4.3.4). Catalysed by monoamine oxidase: SRM_00504.
* Pantetheine <=> Pantetheine 4'-phosphate. ATP + Pantetheine <=> ADP + Pantetheine 4'-phosphate (R02971, EC 2.7.1.33). Catalysed by type III pantothenate kinase: SRM_00611.
* 3-Mercaptolactate <=> Mercaptopyruvate. 3-Mercaptolactate + NAD+ <=> Mercaptopyruvate + NADH + H+ (R03104, EC 1.1.1.27). Catalysed by L-lactate dehydrogenase: ldh.
* UDP-N-acetylmuramoyl-L-alanine <=> UDP-N-acetylmuramate. ATP + UDP-N-acetylmuramate + L-Alanine <=> ADP + Orthophosphate + UDP-N-acetylmuramoyl-L-alanine (R03193, EC 6.3.2.8). Catalysed by UDP-N-acetylmuramate--alanine ligase: murC (SRM_00646).
* O-Acetyl-L-homoserine <=> L-Cystathionine. O-Acetyl-L-homoserine + L-Cysteine <=> L-Cystathionine + Acetate (R03217, EC 2.5.1.48). Catalysed by cystathionine gamma-synthase: cysA.
* 4-Trimethylammoniobutanal <=> 4-Trimethylammoniobutanoate. 4-Trimethylammoniobutanal + NAD+ + H2O <=> 4-Trimethylammoniobutanoate + NADH + H+ (R03283, EC 1.2.1.3). Catalysed by aldehyde dehydrogenase (NAD+): SRM_01418, aldH.
* 3'-AMP <=> Adenosine. 3'-AMP + H2O <=> Adenosine + Orthophosphate (R01562, EC 3.1.3.6). Catalysed by 5'/3'-nucleotidase: surE.
* 3'-UMP <=> Uridine. 3'-UMP + H2O <=> Uridine + Orthophosphate (R01877, EC 3.1.3.6). Catalysed by 5'/3'-nucleotidase: surE.
* Carbamate <=> Carbamoyl phosphate. ATP + Carbamate <=> ADP + Carbamoyl phosphate (R01395, EC 6.3.5.5). Catalysed by carbamoyl-phosphate synthase large subunit: carB; carbamoyl-phosphate synthase small subunit: carA.
* L-Selenocysteine <=> L-Alanine + Hydrogen selenide. L-Selenocysteine + Reduced acceptor <=> Hydrogen selenide + L-Alanine + Acceptor (R03599, EC 4.4.1.16). Catalysed by cysteine desulfurase / selenocysteine lyase: SRM_01329, sufS (SRM_01579).
* Glutaminyl-tRNA <=> L-Glutamine. ATP + L-Glutamine + tRNA(Gln) <=> AMP + Diphosphate + Glutaminyl-tRNA (R03652, EC 6.1.1.18). Catalysed by glutaminyl-tRNA synthetase: glnS (SRM_02007).
* Aminoacetone <=> Methylglyoxal. Aminoacetone + H2O + Oxygen <=> Methylglyoxal + Ammonia + Hydrogen peroxide (R02529, EC 1.4.3.4). Catalysed by monoamine oxidase: SRM_00504.
* Glutaminyl-tRNA <=> L-Glutamyl-tRNA(Gln). Glutaminyl-tRNA + L-Glutamate + Orthophosphate + ADP <=> L-Glutamyl-tRNA(Gln) + L-Glutamine + ATP + H2O (R03905, EC 6.3.5.7). Catalysed by aspartyl-tRNA(Asn)/glutamyl-tRNA(Gln) amidotransferase subunit A: gatA (SRM_00847); aspartyl-tRNA(Asn)/glutamyl-tRNA(Gln) amidotransferase subunit B: gatB (SRM_02113); aspartyl-tRNA(Asn)/glutamyl-tRNA(Gln) amidotransferase subunit C: SRM_01472.
* 3'-CMP <=> Cytidine. 3'-CMP + H2O <=> Cytidine + Orthophosphate (R02370, EC 3.1.3.6). Catalysed by 5'/3'-nucleotidase: surE.
* 3-Hydroxyisovaleryl-CoA <=> 3-Methylcrotonyl-CoA. 3-Hydroxyisovaleryl-CoA <=> 3-Methylcrotonyl-CoA + H2O (R04137, EC 4.2.1.17). Catalysed by 3-hydroxyacyl-CoA dehydrogenase / enoyl-CoA hydratase / 3-hydroxybutyryl-CoA epimerase: fadJ.
* Globoside <=> alpha-D-Galactosyl-(1->4)-beta-D-galactosyl-(1->4)-beta-D-glucosyl-(1<->1)-ceramide. alpha-D-Galactosyl-(1->4)-beta-D-galactosyl-(1->4)-beta-D-glucosyl-(1<->1)-ceramide + N-Acetyl-D-galactosamine <=> Globoside + H2O (R04184, EC 3.2.1.52). Catalysed by hexosaminidase: chb.
* (2S,3S)-3-Hydroxy-2-methylbutanoyl-CoA <=> 2-Methylacetoacetyl-CoA. (2S,3S)-3-Hydroxy-2-methylbutanoyl-CoA + NAD+ <=> 2-Methylacetoacetyl-CoA + NADH + H+ (R04203, EC 1.1.1.35). Catalysed by 3-hydroxyacyl-CoA dehydrogenase / enoyl-CoA hydratase / 3-hydroxybutyryl-CoA epimerase: fadJ.
* (2S,3S)-3-Hydroxy-2-methylbutanoyl-CoA <=> 2-Methylbut-2-enoyl-CoA. (2S,3S)-3-Hydroxy-2-methylbutanoyl-CoA <=> 2-Methylbut-2-enoyl-CoA + H2O (R04204, EC 4.2.1.17). Catalysed by 3-hydroxyacyl-CoA dehydrogenase / enoyl-CoA hydratase / 3-hydroxybutyryl-CoA epimerase: fadJ.
* N-Acetyl-D-galactosaminyl-(N-acetylneuraminyl)-D-galactosyl-D-glucosylceramide <=> GM3. N-Acetyl-D-galactosaminyl-(N-acetylneuraminyl)-D-galactosyl-D-glucosylceramide + H2O <=> GM3 + N-Acetyl-D-galactosamine (R04586, EC 3.2.1.52). Catalysed by hexosaminidase: chb.
* 5-Hydroxyindoleacetaldehyde <=> 5-Hydroxyindoleacetate. 5-Hydroxyindoleacetaldehyde + NAD+ + H2O <=> 5-Hydroxyindoleacetate + H+ + NADH (R04903, EC 1.2.1.3). Catalysed by aldehyde dehydrogenase (NAD+): SRM_01418, aldH.
* 5-Hydroxykynurenamine <=> 4,6-Dihydroxyquinoline. 5-Hydroxykynurenamine + H2O + Oxygen <=> 4,6-Dihydroxyquinoline + Ammonia + Hydrogen peroxide + H2O (R04908, EC 1.4.3.4). Catalysed by monoamine oxidase: SRM_00504.
* 5-Hydroxykynurenamine <=> 5-Hydroxykynurenine. 5-Hydroxykynurenamine + CO2 <=> 5-Hydroxykynurenine (R04909, EC 4.1.1.28). Catalysed by aromatic-L-amino-acid/L-tryptophan decarboxylase: gadB.
* Se-Methyl-L-selenocysteine <=> Methaneselenol. Se-Methyl-L-selenocysteine + H2O <=> Pyruvate + Ammonia + Methaneselenol (R09366, EC 4.4.1.1). Catalysed by cystathionine gamma-lyase: sufS.
* L-Selenocysteine <=> L-Selenocystathionine. O-Phosphorylhomoserine + L-Selenocysteine <=> L-Selenocystathionine + Orthophosphate (R04944, EC 2.5.1.48). Catalysed by cystathionine gamma-synthase: cysA.
* Selenohomocysteine <=> L-Selenomethionine. Selenohomocysteine + 5-Methyltetrahydropteroyltri-L-glutamate <=> L-Selenomethionine + Tetrahydropteroyltri-L-glutamate (R09365, EC 2.1.1.14). Catalysed by 5-methyltetrahydropteroyltriglutamate--homocysteine methyltransferase: metE.
* L-Selenomethionine <=> Methaneselenol. L-Selenomethionine + H2O <=> Methaneselenol + Ammonia + 2-Oxobutanoate (R04770, EC 4.4.1.1). Catalysed by cystathionine gamma-lyase: sufS.
* L-Selenomethionine <=> Selenomethionyl-tRNA(Met). ATP + L-Selenomethionine + tRNA(Met) <=> AMP + Diphosphate + Selenomethionyl-tRNA(Met) (R04773, EC 6.1.1.10). Catalysed by methionyl-tRNA synthetase: metG (SRM_01755).
* L-Selenocysteine <=> L-Selenocystathionine. O-Succinyl-L-homoserine + L-Selenocysteine <=> L-Selenocystathionine + Succinate (R04946, EC 2.5.1.48). Catalysed by cystathionine gamma-synthase: cysA.
* GA2 <=> Lactosylceramide. GA2 + H2O <=> Lactosylceramide + N-Acetyl-D-galactosamine (R03492, EC 3.2.1.52). Catalysed by hexosaminidase: chb.
* Guanosine 3'-phosphate <=> Guanosine. Guanosine 3'-phosphate + H2O <=> Guanosine + Orthophosphate (R02148, EC 3.1.3.6). Catalysed by 5'/3'-nucleotidase: surE.
* trans-3-Chloroacrylic acid <=> trans-3-Chloroallyl aldehyde. trans-3-Chloroallyl aldehyde + H2O <=> trans-3-Chloroacrylic acid + 2 H+ (R05237, EC 1.2.1.3). Catalysed by aldehyde dehydrogenase (NAD+): SRM_01418, aldH.
* trans-3-Chloroallyl aldehyde <=> trans-3-Chloro-2-propene-1-ol. trans-3-Chloro-2-propene-1-ol + NAD+ <=> trans-3-Chloroallyl aldehyde + NADH + H+ (R05233, EC 1.1.1.1). Catalysed by alcohol dehydrogenase: adh.
* cis-3-Chloroacrylic acid <=> cis-3-Chloroallyl aldehyde. cis-3-Chloroallyl aldehyde + H2O <=> cis-3-Chloroacrylic acid + 2 H+ (R05238, EC 1.2.1.3). Catalysed by aldehyde dehydrogenase (NAD+): SRM_01418, aldH.
* cis-3-Chloroallyl aldehyde <=> cis-3-Chloro-2-propene-1-ol. cis-3-Chloro-2-propene-1-ol + NAD+ <=> cis-3-Chloroallyl aldehyde + NADH + H+ (R05234, EC 1.1.1.1). Catalysed by alcohol dehydrogenase: adh.
* Chloroacetic acid <=> Chloroacetaldehyde. Chloroacetaldehyde + NAD+ + H2O <=> Chloroacetic acid + NADH + H+ (R05286, EC 1.2.1.3). Catalysed by aldehyde dehydrogenase (NAD+): SRM_01418, aldH.
* Chloroacetic acid <=> Glycolate. Chloroacetic acid + H2O <=> Glycolate + Hydrochloric acid (R05287, EC 3.8.1.2). Catalysed by 2-haloacid dehalogenase: dehII (SRM_01449).
* cis-2-Chloro-4-carboxymethylenebut-2-en-1,4-olide <=> 2-Chloromaleylacetate. cis-2-Chloro-4-carboxymethylenebut-2-en-1,4-olide + H2O <=> 2-Chloromaleylacetate (R05511, EC 3.1.1.45). Catalysed by carboxymethylenebutenolidase: clcD.
* L-Allothreonine <=> Glycine. L-Allothreonine <=> Glycine + Acetaldehyde (R06171, EC 4.1.2.48). Catalysed by threonine aldolase: ltaE.
* (R)-Lipoate <=> Lipoyl-AMP. ATP + (R)-Lipoate <=> Diphosphate + Lipoyl-AMP (R07770, EC 6.3.1.20). Catalysed by lipoate---protein ligase: lplA.
* 4-Fluoromuconolactone <=> 2-Maleylacetate. 4-Fluoromuconolactone + H2O <=> 2-Maleylacetate + Hydrofluoric acid (R08121, EC 3.1.1.45). Catalysed by carboxymethylenebutenolidase: clcD.
* Linamarin <=> Acetone cyanohydrin. Linamarin + H2O <=> Acetone cyanohydrin + beta-D-Glucose (R10040, EC 3.2.1.21). Catalysed by beta-glucosidase: bglX.
* Propane-1,2-diol <=> Hydroxyacetone. Propane-1,2-diol + NAD+ <=> Hydroxyacetone + NADH + H+ (R10717, EC 1.1.1.6). Catalysed by glycerol dehydrogenase: gldA.
* (S)-2-Aminobutanoate <=> 2-Oxobutanoate. (S)-2-Aminobutanoate + 2-Oxoglutarate <=> 2-Oxobutanoate + L-Glutamate (R10991, EC 2.6.1.42). Catalysed by branched-chain amino acid aminotransferase: ilvE.
* (R)-Lipoate <=> Enzyme N6-(lipoyl)lysine. ATP + (R)-Lipoate + [Lipoyl-carrier protein]-L-lysine <=> Protein N6-(lipoyl)lysine + AMP + Diphosphate (R11143, EC 6.3.1.20). Catalysed by lipoate---protein ligase: lplA.
* Acyl-[acyl-carrier protein] <=> Acyl phosphate. Acyl-[acyl-carrier protein] + Orthophosphate <=> Acyl phosphate + Acyl-carrier protein (R12240, EC 2.3.1.274). Catalysed by phosphate acyltransferase: plsX (SRM_00039).
* (R)-Lipoate <=> Lipoylprotein. ATP + (R)-Lipoate + Glycine cleavage system H <=> Lipoylprotein + AMP + Diphosphate (R12433, EC 6.3.1.20). Catalysed by lipoate---protein ligase: lplA.
* Dihydrolipoate <=> Dihydrolipoyl-AMP. ATP + Dihydrolipoate <=> Dihydrolipoyl-AMP + Diphosphate (R12434). Catalysed by lipoate---protein ligase: lplA.
* Daidzin <=> Daidzein. Daidzin + H2O <=> Daidzein + beta-D-Glucose (R13051, EC 3.2.1.21). Catalysed by beta-glucosidase: bglX.
* Acyl-[acyl-carrier protein] + Malonyl-[acyl-carrier protein] <=> 3-Oxoacyl-[acyl-carrier protein] + CO2 + Acyl-carrier protein (R02768, EC 2.3.1.179). Catalysed by 3-oxoacyl-[acyl-carrier-protein] synthase II: fabF.

[Other genes on the map]
* ctaD (SRM_00402): Cytochrome c oxidase subunit 1 [K00404; EC 7.1.1.9]
* atpB (SRM_01104): ATP synthase A subunit [K02108]
* atpF (SRM_01106): ATP synthase B chain [K02109]
* atpH (SRM_01105): ATP synthase C subunit [K02110]
* atpA (SRM_01108): ATP synthase alpha chain [K02111; EC 7.1.2.2, 7.2.2.1]
* atpD (SRM_02647): ATP synthase beta chain [K02112; EC 7.1.2.2, 7.2.2.1]
* atpH (SRM_01107): ATP synthase delta chain [K02113]
* atpC (SRM_02648): ATP synthase epsilon chain [K02114]
* atpG (SRM_01109): ATP synthase gamma chain [K02115]
* cyoB (SRM_00394): Cytochrome c oxidase, subunit I [K02274; EC 7.1.1.9]
* ctaD (SRM_02318): cytochrome c oxidase subunit I [K02274; EC 7.1.1.9]
* cyoA (SRM_00393): cytochrome c oxidase subunit II [K02275; EC 7.1.1.9]
* ctaC (SRM_02319): cytochrome c oxidase, subunit II [K02275; EC 7.1.1.9]
* ctaE (SRM_02317): Cytochrome c oxidase subunit 3 [K02276; EC 7.1.1.9]
* ctaF (SRM_02316): putative cytochrome oxidase subunit IV [K02277; EC 7.1.1.9]
* nagB (SRM_02747): Glucosamine-6-phosphate deaminase [K02564; EC 3.5.99.6]
* ftsI (SRM_00641): penicillin-binding protein 3 [K03587; EC 3.4.16.4]
* ndh (SRM_02438): NADH dehydrogenase [K03885; EC 1.6.5.9]
* mcpA (SRM_00862): methyl-accepting chemotaxis protein [K05366; EC 2.4.99.28, 3.4.16.4]
* mrdA (SRM_02603): penicillin-binding protein 2 [K05515; EC 3.4.16.4]
* dacB (SRM_01276): Penicillin-binding protein 4 [Precursor] [K07259; EC 3.4.16.4, 3.4.21.-]
* dacB (SRM_01961): D-alanyl-D-alanine carboxypeptidase [Precursor] [K07259; EC 3.4.16.4, 3.4.21.-]
* SRM_01358: NAD-dependent epimerase/dehydratase [K28561; EC 1.-.-.-]
* TST (SRM_01124): Thiosulfate sulfurtransferase [K28982; EC 2.8.1.-]
* mhpD (SRM_01613): Possible 2-hydroxyhepta-2,4-diene-1,7-dioate isomerase [K29029; EC 5.3.2.2]

[Modules complete in this genome]
* Valine/isoleucine biosynthesis, pyruvate => valine / 2-oxobutanoate => isoleucine (M00019)
* Tryptophan biosynthesis, chorismate => tryptophan (M00023)
* Tetrahydrofolate biosynthesis, GTP => THF (M00126)
* C10-C20 isoprenoid biosynthesis, bacteria (M00364)
* Histidine biosynthesis, PRPP => histidine (M00026)
* De novo purine biosynthesis, PRPP + glutamine => IMP (M00048)
* Adenine ribonucleotide biosynthesis, IMP => ADP,ATP (M00049)
* Guanine ribonucleotide biosynthesis, IMP => GDP,GTP (M00050)
* Pyrimidine ribonucleotide biosynthesis, UMP => UDP/UTP,CDP/CTP (M00052)
* Deoxyribonucleotide biosynthesis, ADP/GDP/CDP/UDP => dATP/dGTP/dCTP/dUTP (M00053)
* beta-Oxidation, acyl-CoA synthesis (M00086)
* Cysteine biosynthesis, homocysteine + serine => cysteine (M00338)
* NADH:quinone oxidoreductase, prokaryotes (M00144)
* Succinate dehydrogenase, prokaryotes (M00149)
* Citrate cycle, first carbon oxidation, oxaloacetate => 2-oxoglutarate (M00010)
* Glycolysis, core module involving three-carbon compounds (M00002)
* Gluconeogenesis, oxaloacetate => fructose-6P (M00003)
* Pentose phosphate pathway (Pentose phosphate cycle) (M00004)
* PRPP biosynthesis, ribose-5P => PRPP (M00005)
* Pentose phosphate pathway, oxidative phase, glucose-6P => ribulose-5P (M00006)
* Glycolysis (Embden-Meyerhof pathway), glucose => pyruvate (M00001)
* NAD biosynthesis, aspartate => quinolinate => NAD (M00115)
* Pentose phosphate pathway, non-oxidative phase, fructose-6P => ribose-5P (M00007)
* Proline biosynthesis, glutamate => proline (M00015)
* Threonine biosynthesis, aspartate => homoserine => threonine (M00018)
* Coenzyme A biosynthesis, pantothenate => CoA (M00120)
* Heme biosynthesis, plants and bacteria, glutamate => heme (M00121)
* Lycopene biosynthesis, geranylgeranyl-PP => lycopene (M00097)
* Acylglycerol degradation (M00098)
* Cytochrome c oxidase, prokaryotes (M00155)
* Glycine cleavage system (M00621)
* Isoleucine biosynthesis, threonine => 2-oxobutanoate => isoleucine (M00570)
* F-type ATPase, prokaryotes and chloroplasts (M00157)
* Leucine biosynthesis, 2-oxoisovalerate => 2-oxoisocaproate (M00432)
* Fatty acid biosynthesis, initiation (M00082)
* CAM (Crassulacean acid metabolism), dark (M00168)
* Pyruvate oxidation, pyruvate => acetyl-CoA (M00307)
* beta-Oxidation (M00087)
* Phosphatidylethanolamine (PE) biosynthesis, PA => PS => PE (M00093)
* dTDP-L-Rha biosynthesis, Glc-1P => dTDP-L-Rha (M00793)
* Glycogen biosynthesis, glucose-1P => glycogen/starch (M00854)
* Lipoic acid biosynthesis, plants and bacteria, octanoyl-ACP => dihydrolipoyl-E2/H (M00881)
* Pyrimidine deoxyribonucleotide biosynthesis, UDP => dTTP (M00938)
* Proline degradation, proline => glutamate (M00970)
* Ergothioneine anaerobic biosynthesis, histidine => ergothioneine (M01063)
* UDP-GlcA/GalA biosynthesis, UDP-Glc => UDP-GlcA => UDP-GalA (M00999)
* GDP-Man biosynthesis, Fru-6P => GDP-Man (M01000)

[Related pathways]
* Glycolysis / Gluconeogenesis; Citrate cycle (TCA cycle); Pentose phosphate pathway; Pentose and glucuronate interconversions; Fructose and mannose metabolism; Galactose metabolism; Ascorbate and aldarate metabolism; Fatty acid biosynthesis; Fatty acid degradation; Ubiquinone and other terpenoid-quinone biosynthesis; Oxidative phosphorylation; Arginine biosynthesis; Purine metabolism; Pyrimidine metabolism; Alanine, aspartate and glutamate metabolism; Glycine, serine and threonine metabolism; Monobactam biosynthesis; Cysteine and methionine metabolism; Valine, leucine and isoleucine degradation; Valine, leucine and isoleucine biosynthesis; Lysine biosynthesis; Lysine degradation; Arginine and proline metabolism; Carbapenem biosynthesis; Histidine metabolism; Tyrosine metabolism; Phenylalanine metabolism; Chlorocyclohexane and chlorobenzene degradation; Benzoate degradation; Fluorobenzoate degradation; Tryptophan metabolism; Phenylalanine, tyrosine and tryptophan biosynthesis; Novobiocin biosynthesis; beta-Alanine metabolism; Taurine and hypotaurine metabolism; Selenocompound metabolism; Cyanoamino acid metabolism; D-Amino acid metabolism; Glutathione metabolism; Starch and sucrose metabolism; Other glycan degradation; Amino sugar and nucleotide sugar metabolism; Streptomycin biosynthesis; Polyketide sugar unit biosynthesis; Acarbose and validamycin biosynthesis; O-Antigen nucleotide sugar biosynthesis; O-Antigen repeat unit biosynthesis; Exopolysaccharide biosynthesis; Peptidoglycan biosynthesis; Teichoic acid biosynthesis; Glycerolipid metabolism; Inositol phosphate metabolism; Glycerophospholipid metabolism; alpha-Linolenic acid metabolism; Sphingolipid metabolism; Pyruvate metabolism; Toluene degradation; Chloroalkane and chloroalkene degradation; Naphthalene degradation; Aminobenzoate degradation; Glyoxylate and dicarboxylate metabolism; Nitrotoluene degradation; Propanoate metabolism; Styrene degradation; Butanoate metabolism; C5-Branched dibasic acid metabolism; One carbon pool by folate; Methane metabolism; Carbon fixation by Calvin cycle; Other carbon fixation pathways; Thiamine metabolism; Riboflavin metabolism; Vitamin B6 metabolism; Nicotinate and nicotinamide metabolism; Pantothenate and CoA biosynthesis; Biotin metabolism; Lipoic acid metabolism; Folate biosynthesis; Porphyrin metabolism; Terpenoid backbone biosynthesis; Carotenoid biosynthesis; Pinene, camphor and geraniol degradation; Nitrogen metabolism; Sulfur metabolism; Caprolactam degradation; Degradation of flavonoids; Biosynthesis of various plant secondary metabolites; Biosynthesis of unsaturated fatty acids
